One subsystem of bin_6 (msysbio/microbetag), a genome-scale metabolic model of an organism or community that the file does not name: 14 reactions and 17 genes.
The model file names no subsystems; reactions are grouped by the subsystem or pathway that their identifiers have in BiGG, VMH, KEGG or MetaCyc, so a group may be only a fragment of its pathway.

reaction | equation | compartment | EC | gene rule | PMID
D-Glucosamine 1-phosphate 1,6-phosphomutase | D-Glucosamine1-phosphate <-> D-Glucosamine phosphate | cytosol | 5.4.2.10 | bin_6.peg.1859 | -
N-Acetyl-D-glucosamine-6-phosphate amidohydrolase | H2O + N-Acetyl-D-glucosamine 6-phosphate <-> Acetate + D-Glucosamine phosphate | cytosol | 3.5.1.25 | bin_6.peg.3820 or bin_6.peg.3999 or bin_6.peg.3125 | -
D-glucosamine-6-phosphate aminohydrolase (ketol isomerizing) | H2O + D-Glucosamine phosphate -> NH3 + D-fructose-6-phosphate | cytosol | 3.5.99.6 | bin_6.peg.3821 | -
UDP-N-acetylmuramate:NADP+ oxidoreductase | UDP-MurNAc + NADP <-> UDP-N-acetylglucosamine enolpyruvate + NADPH + H+ | cytosol | 1.1.1.158, 1.3.1.98 | bin_6.peg.939 | -
N-acetylmuramate 6-phosphate hydro-lyase (N-acetyl-D-glucosamine 6-phosphate forming) | H2O + MurNAc 6-phosphate <-> N-Acetyl-D-glucosamine 6-phosphate + H+ + D-Lactate | cytosol | 4.2.1.126 | bin_6.peg.4425 | -
Acetyl-CoA:D-glucosamine-1-phosphate N-acetyltransferase | Acetyl-CoA + D-Glucosamine1-phosphate -> N-Acetyl-D-glucosamine1-phosphate + CoA + H+ | cytosol | 2.3.1.157 | bin_6.peg.74 and bin_6.peg.74 | -
UTP:N-acetyl-alpha-D-glucosamine-1-phosphate uridylyltransferase | UTP + N-Acetyl-D-glucosamine1-phosphate -> PPi + UDP-N-acetylglucosamine | cytosol | 2.7.7.23 | bin_6.peg.74 and bin_6.peg.74 | -
UDP-N-acetyl-D-glucosamine 2-epimerase | H2O + UDP-N-acetylglucosamine -> N-Acetyl-D-mannosamine + UDP | cytosol | 3.2.1.183, 5.1.3.14 | bin_6.peg.5463 or bin_6.peg.1497 | -
ATP:N-acyl-D-mannosamine 6-phosphotransferase | ATP + N-Acetyl-D-mannosamine -> N-Acetylmannosamine 6-phosphate + ADP + H+ | cytosol | 2.7.1.60 | bin_6.peg.3088 | -
N-acetyl-D-glucosamine 2-epimerase | N-Acetyl-D-glucosamine <-> N-Acetyl-D-mannosamine | cytosol | 2.7.1.59, 5.1.3.8 | bin_6.peg.3614 | -
Phosphoenolpyruvate:UDP-N-acetyl-D-glucosamine 1-carboxyvinyl-transferase | UDP-N-acetylglucosamine + Phosphoenolpyruvate -> Phosphate + UDP-N-acetylglucosamine enolpyruvate | cytosol | 2.5.1.7 | bin_6.peg.4472 or bin_6.peg.3751 | -
UDP-N-acetyl-D-glucosamine 2-epimerase | UDP-N-acetylglucosamine <-> UDP-N-acetyl-D-mannosamine | cytosol | 5.1.3.14 | bin_6.peg.5463 or bin_6.peg.1497 | -
UDP-N-acetyl-D-mannosamine:NAD+ 1-oxidoreductase | H2O + 2 NAD + UDP-N-acetyl-D-mannosamine <-> UDP-N-acetyl-D-mannosaminouronate + 2 NADH + 3 H+ | cytosol | 1.1.1.-, 1.1.1.336 | bin_6.peg.1498 | -
chitobiose N-acetylglucosaminohydrolase | H2O + Chitobiose -> 2 N-Acetyl-D-glucosamine | cytosol | 3.2.1.52 | bin_6.peg.4423 or bin_6.peg.3578 | -

Genes: bin_6.peg.1859, bin_6.peg.5463, bin_6.peg.1497, bin_6.peg.939, bin_6.peg.3088, bin_6.peg.4472, bin_6.peg.3751, bin_6.peg.4425, bin_6.peg.74, bin_6.peg.4423, bin_6.peg.3578, bin_6.peg.3820, bin_6.peg.3999, bin_6.peg.3125, bin_6.peg.3821, bin_6.peg.3614, bin_6.peg.1498

Subsystem: Amino sugar and nucleotide sugar metabolism